One subsystem of Path2Models BMID000000142070, a genome-scale metabolic model of Halobacteroides halobius (strain ATCC 35273 / DSM 5150 / MD-1): 13 reactions and 8 genes.
The model assigns no subsystems; reactions are grouped by the KEGG pathway of their KEGG reaction, so a group may be only a fragment of its pathway. Arrows are two-way because the pipeline did not curate directions.

reaction | equation | compartment | EC | gene rule | PMID
7,8-dihydropteroate:L-glutamate ligase (ADP-forming) | H(+) + dihydrofolate(2-) + ADP + phosphate ⇌ ATP + L-glutamate + 7,8-dihydropteroate | intracellular | 6.3.2.12, 6.3.2.17 | Halha_2018 | -
2-amino-4-hydroxy-6-hydroxymethyl-7,8-dihydropteridine-diphosphate:4-aminobenzoate 2-amino-4-hydroxydihydropteridine-6-methenyltransferase | 2-Amino-4-hydroxy-6-hydroxymethyl-7,8-dihydropteridine diphosphate + 4-aminobenzoate ⇌ diphosphate(3-) + 7,8-dihydropteroate | intracellular | 2.5.1.15 | Halha_0498 | -
2-amino-4-hydroxy-6-hydroxymethyl-7,8-dihydropteridine:4-aminobenzoate 2-amino-4-hydroxydihydropteridine-6-methenyltransferase | H2O + 7,8-dihydropteroate ⇌ 4-aminobenzoate + 2-amino-6-(hydroxymethyl)-7,8-dihydropteridin-4-ol | intracellular | 2.5.1.15 | Halha_0498 | -
ATP:2-amino-4-hydroxy-6-hydroxymethyl-7,8-dihydropteridine 6'-pyrophosphotransferase | H(+) + 2-Amino-4-hydroxy-6-hydroxymethyl-7,8-dihydropteridine diphosphate + AMP ⇌ ATP + 2-amino-6-(hydroxymethyl)-7,8-dihydropteridin-4-ol | intracellular | 2.7.6.3 | Halha_0500 | -
2-amino-4-hydroxy-6-(D-erythro-1,2,3-trihydroxypropyl)-7,8-dihydropteridine glycolaldehyde-lyase | 7,8-dihydroneopterin ⇌ glycolaldehyde + 2-amino-6-(hydroxymethyl)-7,8-dihydropteridin-4-ol | intracellular | 4.1.2.25 | Halha_0499 | -
GTP 8,9-lyase (cyclic pyranopterin monophosphate-forming) | H2O + GTP ⇌ diphosphate(3-) + cyclic pyranopterin monophosphate hydrate | intracellular | 4.1.99.18 | Halha_1245 or Halha_1246 | -
Tetrahydrofolyl-[Glu](n):L-glutamate gamma-ligase (ADP-forming) | Tetrahydrofolyl-[Glu](n) + ATP + L-glutamate ⇌ Tetrahydrofolyl-[Glu](n) + ADP + phosphate | intracellular | 6.3.2.17 | Halha_2018 | -
Tetrahydrofolate:L-glutamate gamma-ligase (ADP-forming) | ATP + (6S)-5,6,7,8-tetrahydrofolate + L-glutamate ⇌ a tetrahydrofolate-glutamate + ADP + phosphate | intracellular | 6.3.2.17 | Halha_2018 | -
2-Amino-4-hydroxy-6-(erythro-1,2,3-trihydroxypropyl) dihydropteridine triphosphate hydrolase | H(+) + H2O + 7,8-dihydroneopterin 3'-triphosphate(4-) ⇌ 2,5-Diamino-6-(5'-triphosphoryl-3',4'-trihydroxy-2'-oxopentyl)- amino-4-oxopyrimidine | intracellular | 3.5.4.16 | Halha_0497 | -
2,5-Diaminopyrimidine nucleoside triphosphate mutase | H(+) + triaminopyrimidine triphosphate ⇌ 2,5-Diamino-6-(5'-triphosphoryl-3',4'-trihydroxy-2'-oxopentyl)- amino-4-oxopyrimidine | intracellular | 3.5.4.16 | Halha_0497 | -
GTP 8,9-hydrolase | H(+) + H2O + GTP ⇌ Formamidopyrimidine nucleoside triphosphate | intracellular | 3.5.4.16 | Halha_0497 | -
formamidopyrimidine nucleoside triphosphate amidohydrolase | H2O + Formamidopyrimidine nucleoside triphosphate ⇌ 2 H(+) + formate + triaminopyrimidine triphosphate | intracellular | 3.5.4.16 | Halha_0497 | -
2-Amino-4-hydroxy-6-(erythro-1,2,3-trihydroxypropyl) dihydropteridine triphosphate phosphohydrolase (alkaline optimum) | 3 H2O + 7,8-dihydroneopterin 3'-triphosphate(4-) ⇌ 2 H(+) + 3 phosphate + 7,8-dihydroneopterin | intracellular | 3.1.3.1 | Halha_0057 | -

Genes: Halha_2018, Halha_0498, Halha_0500, Halha_0499, Halha_0497, Halha_0057, Halha_1245, Halha_1246

Subsystem: Folate biosynthesis